Glycine, serine and threonine metabolism in Porphyromonas gingivalis ATCC 33277
Subsystem of 431947.7 (emmamglass/Bacterial_Pathogens_GENRE_Database), a genome-scale metabolic model of Porphyromonas gingivalis ATCC 33277. It holds 18 reactions and 20 genes.
The model file names no subsystems; reactions are grouped by the subsystem or pathway that their identifiers have in BiGG, VMH, KEGG or MetaCyc, so a group may be only a fragment of its pathway.
Identifiers like pgn:PGN_0096 are KEGG genes, often of other species, which seem to stand in for this genome's matching genes.

1. Aspartate Kinase, EC 2.7.2.4
   ATP + L-Aspartate <-> 4-Phospho-L-aspartate + ADP  (cytosol)
   Genes: pgn:PGN_0096

2. Aspartate-Semialdehyde Dehydrogenase, EC 1.2.1.11
   NADPH + H+ + 4-Phospho-L-aspartate <-> L-Aspartate4-semialdehyde + NADP + Phosphate  (cytosol)
   Genes: pgn:PGN_0618 or kci:CKCE_0405

3. Phosphoglycerate Dehydrogenase, EC 1.1.1.95
   3-Phosphoglycerate + NAD <-> 3-Phosphonooxypyruvate + NADH + H+  (cytosol)
   Genes: pgn:PGN_0611

4. 3Php Transaminase, EC 2.6.1.52
   phosphoserine + 2-Oxoglutarate <-> L-Glutamate + 3-Phosphonooxypyruvate  (cytosol)
   Genes: pgi:PG_1278

5. L-Threonine:NAD+ oxidoreductase, EC 1.1.1.103
   L-Threonine + NAD <-> L-2-Amino-acetoacetate + NADH + H+  (cytosol)
   Genes: fek:C1H87_02770

6. Acetyl-Coa:Glycine C-Acetyltransferase, EC 2.3.1.29
   Acetyl-CoA + Glycine <-> CoA + L-2-Amino-acetoacetate  (cytosol)
   Genes: pgn:PGN_1489

7. R09800, EC 3.5.4.44
   Ectoine + H2O <-> (2S)-2-acetamido-4-aminobutanoate  (cytosol)
   Genes: rpon:G3256_07570

8. D-Glycerate Dehydrogenase, EC 1.1.1.26, 1.1.1.29, 1.1.1.81
   NAD + Glycerate <-> Hydroxypyruvate + NADH + H+  (cytosol)
   Genes: pgn:PGN_0936 or pgn:PGN_0125

9. Rxn0-5234.M.Chlamyexp.L-Allo-Threonine, EC 4.1.2.48, 4.1.2.49, 4.1.2.5
   L-Allothreonine <-> Acetaldehyde + Glycine  (cytosol)
   Genes: pgn:PGN_1495

10. 5,10-Methylenetetrahydrofolate:glycine hydroxymethyltransferase, EC 2.1.2.1
   L-Serine + Tetrahydrofolate <-> H2O + Glycine + 5-10-Methylenetetrahydrofolate  (cytosol)
   Genes: pgi:PG_0042

11. Threonine Aldolase, EC 4.1.2.5
   L-Threonine <-> Glycine + Acetaldehyde  (cytosol)
   Genes: pgn:PGN_1495

12. Glycine-Cleavage Complex (Lipoylprotein), Mitochondrial, EC 1.4.4.2
   Glycine + H+ + Lipoylprotein <-> CO2 + S-Aminomethyldihydrolipoylprotein  (cytosol)
   Genes: pgn:PGN_1094

13. S-Aminomethyldihydrolipoylprotein:(6S)-Tetrahydrofolate Aminomethyltransferase (Ammonia-Forming), EC 2.1.2.10
   Tetrahydrofolate + S-Aminomethyldihydrolipoylprotein <-> 5-10-Methylenetetrahydrofolate + Dihydrolipolprotein + NH3  (cytosol)
   Genes: pgi:PG_1559

14. dihydrolipoylprotein:NAD+ oxidoreductase, EC 1.8.1.4
   NAD + Dihydrolipolprotein <-> Lipoylprotein + NADH + H+  (cytosol)
   Genes: pgn:PGN_0826

15. L-O-Phosphoserine phosphohydrolase, EC 3.1.3.3
   H2O + phosphoserine -> Phosphate + L-Serine  (cytosol)
   Genes: pgn:PGN_1267 or pgi:PG_0653

16. Cdp-Diacylglycerol:L-Serine 3-Phosphatidyltransferase, EC 2.7.8.8
   L-Serine + CDP-diacylglycerol <-> ps_BS + CMP + H+  (cytosol)
   Genes: pgn:PGN_0985 or sand:H3309_10545

17. L-Serine Ammonia-Lyase, EC 4.2.1.13, 4.3.1.17, 4.3.1.19
   L-Serine -> NH3 + Pyruvate  (cytosol)
   Genes: pgn:PGN_2031

18. BADH, EC 1.2.1.8
   H2O + NAD + Betaine aldehyde <-> NADH + 2 H+ + BET  (cytosol)

Genes: pgi:PG_1559, pgn:PGN_0985, sand:H3309_10545, pgn:PGN_0096, pgn:PGN_0611, pgn:PGN_2031, fek:C1H87_02770, pgn:PGN_0618, kci:CKCE_0405, pgn:PGN_0826, rpon:G3256_07570, pgn:PGN_0936, pgn:PGN_0125, pgi:PG_0042, pgn:PGN_1495, pgi:PG_1278, pgn:PGN_1267, pgi:PG_0653, pgn:PGN_1094, pgn:PGN_1489